Cardiolipin Biosynthesis CL(i-14:0/i-14:0/24:0/25:0) (PW531103)

Organism: Mus musculus
Category: Metabolic
Propagated by homology from PW402213

Description:
Cardiolipin (CL) is an important component of the inner mitochondrial membrane where it constitutes about 20% of the total lipid composition. It is essential for the optimal function of numerous enzymes that are involved in mitochondrial energy metabolism (Wikipedia). Cardiolipin biosynthesis occurs mainly in the mitochondria, but there also exists an alternative synthesis route for CDP-diacylglycerol that takes place in the endoplasmic reticulum. This second route may supplement this pathway. All membrane-localized enzymes are coloured dark green in the image. First, dihydroxyacetone phosphate (or glycerone phosphate) from glycolysis is used by the cytosolic enzyme glycerol-3-phosphate dehydrogenase [NAD(+)] to synthesize sn-glycerol 3-phosphate. Second, the mitochondrial outer membrane enzyme glycerol-3-phosphate acyltransferase esterifies an acyl-group to the sn-1 position of sn-glycerol 3-phosphate to form 1-acyl-sn-glycerol 3-phosphate (lysophosphatidic acid or LPA). Third, the enzyme 1-acyl-sn-glycerol-3-phosphate acyltransferase converts LPA into phosphatidic acid (PA or 1,2-diacyl-sn-glycerol 3-phosphate) by esterifying an acyl-group to the sn-2 position of the glycerol backbone. PA is then transferred to the inner mitochondrial membrane to continue cardiolipin synthesis. Fourth, magnesium-dependent phosphatidate cytidylyltransferase catalyzes the conversion of PA into CDP-diacylglycerol. Fifth, CDP-diacylglycerol--glycerol-3-phosphate 3-phosphatidyltransferase synthesizes phosphatidylglycerophosphate (PGP). Sixth, phosphatidylglycerophosphatase and protein-tyrosine phosphatase dephosphorylates PGP to form phosphatidylglycerol (PG). Last, cardiolipin synthase catalyzes the synthesis of cardiolipin by transferring a phosphatidyl group from a second CDP-diacylglycerol to PG. It requires a divalent metal cation cofactor.

Reactions among these elements:
1. Dihydroxyacetone phosphate + NADH => Glycerol 3-phosphate + NAD; catalysed by Glycerol-3-phosphate dehydrogenase [NAD(+)], cytoplasmic (Gpd1)
2. Isotetradecanoyl-CoA + Glycerol 3-phosphate => Coenzyme A + LysoPA(i-14:0/0:0); catalysed by Glycerol-3-phosphate acyltransferase
3. LysoPA(i-14:0/0:0) + Isotetradecanoyl-CoA => PA(i-14:0/i-14:0) + Coenzyme A; catalysed by 1-Acyl-sn-glycerol-3-phosphate acyltransferase epsilon
4. Cytidine triphosphate + PA(i-14:0/i-14:0) => Pyrophosphate + CDP-DG(i-14:0/i-14:0); catalysed by Phosphatidate cytidylyltransferase 2
5. CDP-DG(i-14:0/i-14:0) + Glycerol 3-phosphate => PGP(i-14:0/i-14:0) + Cytidine monophosphate; catalysed by CDP-diacylglycerol--glycerol-3-phosphate 3-phosphatidyltransferase, mitochondrial

Proteins:
Glycerol-3-phosphate dehydrogenase [NAD(+)], cytoplasmic (Gpd1, P13707); Glycerol-3-phosphate dehydrogenase [NAD(+)], cytoplasmic (Gpd1, Q5DTS5); 1-Acyl-sn-glycerol-3-phosphate acyltransferase epsilon (Agpat5, Q9D1E8); 1-acyl-sn-glycerol-3-phosphate acyltransferase epsilon (Agpat5, Q8CGN6); Phosphatidate cytidylyltransferase 2 (Cds2, Q99L43); Phosphatidate cytidylyltransferase 2 (Cds2, Q6NSU1); CDP-diacylglycerol--glycerol-3-phosphate 3-phosphatidyltransferase, mitochondrial (Pgs1, Q8BHF7); CDP-diacylglycerol--glycerol-3-phosphate 3-phosphatidyltransferase, mitochondrial (Pgs1, Q8R4R7); Phosphatidylglycerophosphatase and protein-tyrosine phosphatase 1 (Ptpmt1, Q66GT5); Phosphatidylglycerophosphatase and protein-tyrosine phosphatase 1 (Ptpmt1, Q9D622); Glycerol-3-phosphate acyltransferase; Cardiolipin synthase

Genes in the diagram:
Gpam, Crls1

Metabolites:
CDP-DG(i-14:0/i-14:0); Coenzyme A; Cytidine monophosphate; Cytidine triphosphate; Dihydroxyacetone phosphate; Glycerol 3-phosphate; Hydrogen Ion; Isotetradecanoyl-CoA; LysoPA(i-14:0/0:0); NAD; NADH; PA(i-14:0/i-14:0); PG(16:0/16:0); PGP(i-14:0/i-14:0); Phosphate; Pyrophosphate; Water